Cyanoamino acid metabolism in Ruminococcus albus (strain ATCC 27210 / DSM 20455 / JCM 14654 / NCDO 2250 / 7)
Subsystem of Path2Models BMID000000141664, a genome-scale metabolic model of Ruminococcus albus (strain ATCC 27210 / DSM 20455 / JCM 14654 / NCDO 2250 / 7). It holds 8 reactions and 8 genes.
The model assigns no subsystems; reactions are grouped by the KEGG pathway of their KEGG reaction, so a group may be only a fragment of its pathway. Arrows are two-way because the pipeline did not curate directions.

1. 5,10-Methylenetetrahydrofolate:glycine hydroxymethyltransferase (MNXR2619_i), EC 2.1.2.1
   (6R)-5,10-methylenetetrahydrofolate + H2O + glycine ⇌ L-serine + (6S)-5,6,7,8-tetrahydrofolate  (intracellular)
   Genes: Rumal_2050

2. RXN-5341.c (MNXR22682_i), EC 3.2.1.21
   H2O + linamarin ⇌ beta-D-glucose + 2-hydroxy-2-methylpropanenitrile  (intracellular)
   Genes: Rumal_1801 or Rumal_2816 or Rumal_2906

3. RXN-9674.c (MNXR23958_i), EC 3.2.1.21
   beta-D-glucose + (2R)-2-hydroxy-2-methylbutanenitrile ⇌ lotaustralin + H2O  (intracellular)
   Genes: Rumal_1801 or Rumal_2816 or Rumal_2906

4. RXN-9588.c (MNXR12066_i), EC 3.2.1.-, 3.2.1.21
   H2O + dhurrin ⇌ beta-D-glucose + (S)-4-hydroxymandelonitrile  (intracellular)
   Genes: Rumal_1801 or Rumal_2816 or Rumal_2906

5. amygdalin beta-glucosidase (MNXR8496_i), EC 3.2.1.117, 3.2.1.21
   H2O + (R)-amygdalin ⇌ (R)-prunasin + D-glucopyranose  (intracellular)
   Genes: Rumal_1801 or Rumal_2816 or Rumal_2906

6. (R)-Prunasin beta-D-glucohydrolase (MNXR8497_i), EC 3.2.1.118, 3.2.1.21
   H2O + (R)-prunasin ⇌ mandelonitrile + D-glucopyranose  (intracellular)
   Genes: Rumal_1801 or Rumal_2816 or Rumal_2906

7. L-aspartate:ammonia ligase (AMP-forming) (MNXR844_i), EC 6.3.1.1, 6.3.5.4
   H(+) + diphosphate(3-) + AMP + L-asparagine zwitterion ⇌ NH4(+) + ATP + L-aspartate(1-)  (intracellular)
   Genes: Rumal_2643 or Rumal_0995 or Rumal_1520 or Rumal_1869

8. L-Asparagine amidohydrolase (MNXR842_i), EC 3.5.1.1, 3.5.1.38, 3.5.5.4
   NH4(+) + L-aspartate(1-) ⇌ L-asparagine zwitterion + H2O  (intracellular)
   Genes: Rumal_0995 or Rumal_1520 or Rumal_1869 or Rumal_2643

Genes: Rumal_2643, Rumal_0995, Rumal_1520, Rumal_1869, Rumal_2050, Rumal_1801, Rumal_2816, Rumal_2906